Organism: Rattus norvegicus
Category: Metabolic
Propagated by homology from PW023424

Summary
A triglyceride (TG, triacylglycerol, TAG, or triacylglyceride) is an ester derived from glycerol and three fatty acids. Triglycerides are the main constituents of body fat in humans and other animals, as well as vegetable fat. They are also present in the blood to enable the bidirectional transference of adipose fat and blood glucose from the liver, and are a major component of human skin oils. (Wikipedia) De novo biosynthesis of triglycerides is also known as the phosphatidic acid pathway, and it is mainly associated with the liver and adipose tissue. All membrane-localized enzymes are coloured dark green in the image. First, dihydroxyacetone phosphate (or glycerone phosphate) from glycolysis is used by the cytosolic enzyme glycerol-3-phosphate dehydrogenase [NAD(+)] to synthesize sn-glycerol 3-phosphate. Second, the mitochondrial outer membrane enzyme glycerol-3-phosphate acyltransferase esterifies an acyl-group to the sn-1 position of sn-glycerol 3-phosphate to form 1-acyl-sn-glycerol 3-phosphate (lysophosphatidic acid or LPA). The next three steps are localized to the endoplasmic reticulum membrane. The enzyme 1-acyl-sn-glycerol-3-phosphate acyltransferase converts LPA into phosphatidic acid (1,2-diacyl-sn-glycerol 3-phosphate) by esterifying an acyl-group to the sn-2 position of the glycerol backbone. Next, magnesium-dependent phosphatidate phosphatase catalyzes the conversion of phosphatidic acid into diacylglycerol. Last, the enzyme diacylglycerol O-acyltransferase synthesizes triacylglycerol from diacylglycerol and a fatty acyl-CoA.

Reactions among these elements
1. Dihydroxyacetone phosphate + NADH => Glycerol 3-phosphate + NAD; enzyme: Glycerol-3-phosphate dehydrogenase [NAD(+)], cytoplasmic
2. Oleoyl-CoA + Glycerol 3-phosphate => Coenzyme A + LysoPA(18:1(9Z)/0:0); enzyme: Glycerol-3-phosphate acyltransferase (Gpat2), glycerol-3-phosphate acyltransferase
3. LysoPA(18:1(9Z)/0:0) + Docosahexaenoyl-CoA => Coenzyme A + PA(18:1(9Z)/22:6(4Z,7Z,10Z,13Z,16Z,19Z)); enzyme: 1-Acyl-sn-glycerol-3-phosphate acyltransferase
4. PA(18:1(9Z)/22:6(4Z,7Z,10Z,13Z,16Z,19Z)) + Water => DG(18:1(9Z)/22:6(4Z,7Z,10Z,13Z,16Z,19Z)/0:0) + Phosphate; enzyme: Phosphatidate phosphatase
5. DG(18:1(9Z)/22:6(4Z,7Z,10Z,13Z,16Z,19Z)/0:0) + Oleoyl-CoA => TG(18:1(9Z)/22:6(4Z,7Z,10Z,13Z,16Z,19Z)/18:1(9Z)) + Coenzyme A; enzyme: Diacylglycerol O-acyltransferase

Proteins
Glycerol-3-phosphate dehydrogenase [NAD(+)], cytoplasmic (Gpd1, Q5I0F4)

Metabolites
Coenzyme A; DG(18:1(9Z)/22:6(4Z,7Z,10Z,13Z,16Z,19Z)/0:0); Dihydroxyacetone phosphate; Docosahexaenoyl-CoA; Glycerol 3-phosphate; Hydrogen Ion; LysoPA(18:1(9Z)/0:0); NAD; NADH; Oleoyl-CoA; PA(18:1(9Z)/22:6(4Z,7Z,10Z,13Z,16Z,19Z)); Phosphate; TG(18:1(9Z)/22:6(4Z,7Z,10Z,13Z,16Z,19Z)/18:1(9Z)); Water

Pathway: De Novo Triacylglycerol Biosynthesis TG(18:1(9Z)/22:6(4Z,7Z,10Z,13Z,16Z,19Z)/18:1(9Z)) (PW173200)